M6_S346.asm1 (Gibbons-Lab/2023_cdiff_venturelli): Pantothenate and CoA biosynthesis
Organism: an organism or community that the file does not name
3 reactions and 3 genes.
The model file names no subsystems; reactions are grouped by the subsystem or pathway that their identifiers have in BiGG, VMH, KEGG or MetaCyc, so a group may be only a fragment of its pathway.

1. 2-dehydropantoate formaldehyde-lyase (3-methyl-2-oxobutanoate-forming), EC 2.1.2.11, 4.1.2.12
   2-Dehydropantoate <=> 3-Methyl-2-oxobutanoate + Formaldehyde  (cytosol)
   Genes: M6_S346_k141_19_124

2. ACPPD
   H2O + Holo[acp] => Apo[acp] + 2 H+ + Pantetheine 4'-phosphate  (cytosol)
   Genes: M6_S346_k141_19_94

3. HACPS
   Apo[acp] + CoA => Holo[acp] + Adenosine 3',5'-bisphosphate  (cytosol)
   Genes: M6_S346_k141_25_50

Genes: M6_S346_k141_19_124, M6_S346_k141_19_94, M6_S346_k141_25_50